Pentose and glucuronate interconversions in Lactobacillus helveticus H10
Subsystem of Lactobacillus helveticus H10 (Tjmoutinho/Lactobacillus), a genome-scale metabolic model of Lactobacillus helveticus H10. It holds 6 reactions and 7 genes.
The model file names no subsystems; reactions are grouped by the subsystem or pathway that their identifiers have in BiGG, VMH, KEGG or MetaCyc, so a group may be only a fragment of its pathway.

reaction | equation | compartment | EC | gene rule | PMID
rxn01044_c: D-xylose aldose-ketose-isomerase | Xylose <=> D-Lyxulose | cytosol | 5.3.1.5 | 767462_._3_._peg_._1547 | -
rxn00213_c: UTP:alpha-D-glucose-1-phosphate uridylyltransferase | UTP + Glucose-1-phosphate <=> PPi + UDP-glucose | cytosol | 2.7.7.9 | 767462_._3_._peg_._1681 or 767462_._3_._peg_._1962 | -
rxn02321_c: L-ribulose-5-phosphate 3-epimerase | L-ribulose-5-phosphate <=> L-Xylulose 5-phosphate | cytosol | 5.-.-.-, 5.1.3.1, 5.1.3.22 | 767462_._3_._peg_._705 | -
rxn01291_c: L-Arabitol:NADP+ 1-oxidoreductase | NADP + L-Lyxitol <=> NADPH + H+ + L-Arabinose | cytosol | 1.1.1.21 | 767462_._3_._peg_._81 | -
rxn01292_c: L-Arabinose aldose-ketose-isomerase | L-Arabinose <=> L-Ribulose | cytosol | 5.3.1.4 | 767462_._3_._peg_._1554 | -
rxn01308_c: L-xylulose 1-phosphate glycolaldehyde-lyase (glycerone-phosphate-forming) | L-Xylulose 1-phosphate <=> Glycerone-phosphate + Glycolaldehyde | cytosol | 4.1.2.19 | 767462_._3_._peg_._1704 | -

Genes: 767462_._3_._peg_._1554, 767462_._3_._peg_._1547, 767462_._3_._peg_._1681, 767462_._3_._peg_._1962, 767462_._3_._peg_._705, 767462_._3_._peg_._81, 767462_._3_._peg_._1704